Gut microbiome atlas model msp_0155: Terpenoid backbone biosynthesis
Organism: Parabacteroides sp. 426-9 (metagenomic species pangenome msp_0155)
15 reactions.
The model file names no subsystems; reactions are grouped by the subsystem or pathway that their identifiers have in BiGG, VMH, KEGG or MetaCyc, so a group may be only a fragment of its pathway.

1. (R)-Mevalonate:NAD+ oxidoreductase (CoA-acetylating), EC 1.1.1.88
   2 NAD + CoA + Mevalonic acid <-> 2 NADH + 2 H+ + HMG-CoA  (cytosol)

2. ATP:(R)-5-phosphomevalonate phosphotransferase, EC 2.7.4.2
   ATP + 5-phosphomevalonate <-> ADP + 5-diphosphomevalonate  (cytosol)

3. ATP:(R)-5-diphosphomevalonate carboxy-lyase (dehydrating), EC 4.1.1.33
   ATP + 5-diphosphomevalonate -> ADP + Phosphate + CO2 + Isopentenyldiphosphate  (cytosol)

4. Isopentenyl-diphosphate delta3-delta2-isomerase, EC 5.3.3.2
   Isopentenyldiphosphate <-> DMAPP  (cytosol)

5. Dimethylallyl-diphosphate:isopentenyl-diphosphate, EC 2.5.1.1, 2.5.1.10, 2.5.1.29
   Isopentenyldiphosphate + DMAPP -> PPi + Geranyldiphosphate  (cytosol)

6. Geranyl-diphosphate:isopentenyl-diphosphate geranyltrans-transferase, EC 2.5.1.1, 2.5.1.10, 2.5.1.29
   Isopentenyldiphosphate + Geranyldiphosphate -> PPi + Farnesyldiphosphate  (cytosol)

7. trans,trans-Farnesyl-diphosphate:isopentenyl-diphosphate, EC 2.5.1.29
   Isopentenyldiphosphate + Farnesyldiphosphate -> PPi + Geranylgeranyl diphosphate  (cytosol)

8. decaprenyl synthase, EC 2.5.1.91
   7 Isopentenyldiphosphate + Farnesyldiphosphate -> 7 PPi + all trans Decaprenyl diphosphate  (cytosol)

9. di-trans,poly-cis-Decaprenyl-diphosphate:isopentenyl-diphosphate, EC 2.5.1.31
   7 Isopentenyldiphosphate + trans,trans,cis-Geranylgeranyl diphosphate -> 7 PPi + Bactoprenyl diphosphate  (cytosol)

10. ATP: 4-(Cytidine 5'-diphospho)-2-C-methyl-D-erythritol, EC 2.7.1.148
   ATP + 4--cytidine5-diphospho-2-C-methyl-D-erythritol <-> ADP + 2-phospho-4--cytidine5-diphospho-2-C-methyl-D-erythritol  (cytosol)

11. 2-Phospho-4-(cytidine 5'-diphospho)-2-C-methyl-D-erythritol, EC 4.6.1.12
   CMP + 2-C-methyl-D-erythritol2-4-cyclodiphosphate -> 2-phospho-4--cytidine5-diphospho-2-C-methyl-D-erythritol  (cytosol)

12. 1-Deoxy-D-xylulose-5-phosphate isomeroreductase, EC 1.1.1.267
   NADP + 2-C-methyl-D-erythritol4-phosphate <-> NADPH + H+ + 1-deoxy-D-xylulose5-phosphate  (cytosol)

13. (E)-4-hydroxy-3-methylbut-2-en-1-yl-diphosphate:oxidized ferredoxinoxidoreductase (hydrating), EC 1.17.7.1
   2-C-methyl-D-erythritol2-4-cyclodiphosphate + 2 Reducedferredoxin <-> H2O + 1-Hydroxy-2-methyl-2-butenyl 4-diphosphate + 2 Oxidizedferredoxin  (cytosol)

14. isopentenyl-diphosphate:NAD(P)+ oxidoreductase, EC 1.17.1.2
   NADPH + H+ + 1-Hydroxy-2-methyl-2-butenyl 4-diphosphate -> H2O + NADP + Isopentenyldiphosphate  (cytosol)

15. 1-hydroxy-2-methyl-2-(E)-butenyl 4-diphosphate reductase (dmpp), EC 1.17.1.2
   NADH + H+ + 1-Hydroxy-2-methyl-2-butenyl 4-diphosphate -> H2O + NAD + DMAPP  (cytosol)